One subsystem of AGORA2 Escherichia coli 541 1, a genome-scale metabolic model of Escherichia coli 541 1, version 2.01: 3 reactions and 5 genes.

reaction | equation | compartment | EC | gene rule | PMID
3alpha,7alpha,24-trihydroxy-5beta-cholestanoyl-CoA oxidoreductase (NAD) | 25(S)-trihydroxycoprostanoyl-CoA + NAD+ <-> 3a,7a-Dihydroxy-5b-24-oxocholestanoyl-CoA + H+ + NADH | cytosol | - | EC5411_RS02645 or EC5411_RS23710 | -
11-Deoxycorticosterone ketol-isomerase | 11-deoxycorticosterone <-> 20-Hydroxy-3-oxopregn-4-en-21-al | cytosol | - | EC5411_RS20690 or WP_000724173.1 | -
ergosterol:NADP+ D24(241)-oxidoreductase | Ergosterol + NADP+ <-> Ergosta-5,7,22,24,(28)-tetraen-3beta-ol + H+ + NADPH | cytosol | - | WP_000323729.1 | -

Genes: EC5411_RS02645, EC5411_RS23710, EC5411_RS20690, WP_000724173.1, WP_000323729.1

Subsystem: Steroid metabolism